Starch and sucrose metabolism in Planococcus glaciei
Subsystem of 459472.19 (emmamglass/ProbioticsAndWomensHealth), a genome-scale metabolic model of Planococcus glaciei. It holds 13 reactions and 19 genes.
The model file names no subsystems; reactions are grouped by the subsystem or pathway that their identifiers have in BiGG, VMH, KEGG or MetaCyc, so a group may be only a fragment of its pathway.
The model names genes by KEGG entries, such as tbh:Tbon_00840. These are probably homologs, not this organism's own genes.

reaction | equation | compartment | EC | gene rule | PMID
rxn01967_c: beta-D-Glucose 1-phosphate 1,6-phosphomutase | beta-D-Glucose 1-phosphate <-> beta-D-Glucose 6-phosphate | cytosol | 5.4.2.6 | tbh:Tbon_00840 or pgq:FK545_12360 | -
rxn32595_c: maltose glucohydrolase | Maltose + H2O <-> 2 ALPHA-D-GLUCOSE | cytosol | 3.2.1.20 | lan:Lacal_0669 or dco:SAMEA4475696_1400 or pmat:BBI11_05345 or phc:BBI08_16335 | -
rxn28256_c: R06088 | H2O + Sucrose <-> FRUCTOSE + ALPHA-D-GLUCOSE | cytosol | 3.2.1.20, 3.2.1.26, 3.2.1.48 | lan:Lacal_0669 or bon:A361_26595 or dco:SAMEA4475696_1400 or pmat:BBI11_05345 or phc:BBI08_16335 | -
rxn15360_c: Alpha,Alpha-Trehalose:Orthophosphate Beta-D-Glucosyltransferase | beta-D-Glucose 1-phosphate + ALPHA-D-GLUCOSE -> TRHL + Phosphate | cytosol | 2.4.1.64 | pgq:FK545_12365 | -
rxn38344_c: Hexokinase | ATP + FRUCTOSE <-> ADP + H+ + 6-O-phosphonato-beta-D-fructofuranose | cytosol | 2.7.1.1, 2.7.1.4 | pchi:PC41400_10730 or pana:BBH88_05540 | -
rxn38824_c: UDP glucuronic epimerase | UDPglucuronate <-> UDPgalacturonate | cytosol | 5.1.3.6 | deo:CAY53_10930 or pgq:FK545_02835 | -
rxn06403_c: D-Glucoside glucohydrolase | D-Glucoside + H2O <-> ROH + D-Glucose | cytosol | 3.2.1.21 | now:GBF35_11770 or noa:BKM31_32915 | -
rxn33580_c: Cellobiose Glucohydrolase | CELB + H2O <-> 2 beta-D-Glucose | cytosol | 3.2.1.21 | now:GBF35_11770 or noa:BKM31_32915 | -
rxn19776_c: Adenosine Diphosphate Glucose Pyrophosphorylase | ATP + Glucose-1-phosphate -> ADPglucose + PPi | cytosol | 2.7.7.27 | pdg:BCM40_14480 or play:DNR44_001905 | -
rxn31426_c: 1,4-alpha-D-Glucan:orthophosphate alpha-D-glucosyltransferase | Amylose + Glucose-1-phosphate <-> Starch + Phosphate | cytosol | 2.4.1.1 | pmar:B0X71_02945 | -
rxn30018_c: Beta-Fructofuranosidase | 6-Phosphosucrose + H2O <-> D-glucose-6-phosphate + D-Fructose | cytosol | 3.2.1.26 | bon:A361_26595 | -
rxn31919_c: Sucrose-Phosphatase | H2O + 6-Phosphosucrose -> Phosphate + Sucrose | cytosol | 3.1.3.24 | phc:BBI08_15055 | -
rxn15604_c: R06212 | Sucrose + Protein N-pros-phosphohistidine <-> 6-Phosphosucrose + Protein histidine | cytosol | 2.7.1.69 | pln:Plano_0478 | -

Genes: tbh:Tbon_00840, pgq:FK545_12360, lan:Lacal_0669, dco:SAMEA4475696_1400, pmat:BBI11_05345, phc:BBI08_16335, bon:A361_26595, pchi:PC41400_10730, pana:BBH88_05540, deo:CAY53_10930, pgq:FK545_02835, now:GBF35_11770, noa:BKM31_32915, pgq:FK545_12365, pdg:BCM40_14480, play:DNR44_001905, phc:BBI08_15055, pln:Plano_0478, pmar:B0X71_02945